Energy Production and Conversion in an organism or community that the file does not name
Subsystem of SRR9206302.asm1 (Gibbons-Lab/2021_microbiome_course_data), a genome-scale metabolic model of an organism or community that the file does not name. It holds 3 reactions and 3 genes.
The model file names no subsystems; reactions are grouped by the subsystem or pathway that their identifiers have in BiGG, VMH, KEGG or MetaCyc, so a group may be only a fragment of its pathway.

1. Acetyl-CoA synthetase
   Acetate + ATP + CoA -> Acetyl-CoA + AMP + Diphosphate  (cytosol)
   Genes: k141_9_93

2. Phosphofructokinase (s7p)
   ATP + Sedoheptulose 7-phosphate -> ADP + Sedoheptulose 1,7-bisphosphate + H+  (cytosol)
   Genes: k141_9_38

3. Succinate dehydrogenase dehydrogenase (menaquinone 8 as acceptor)
   FAD + 2 H+ + Menaquinone 7 + Succinate -> FADH2 + Fumarate + Menaquinol 7  (cytosol)
   Genes: k141_9_25

Genes: k141_9_93, k141_9_38, k141_9_25